One subsystem of AGORA2 Escherichia coli APEC O1, a genome-scale metabolic model of Escherichia coli APEC O1, version 2.01: 3 reactions and 5 genes.

reaction | equation | compartment | EC | gene rule | PMID
3alpha,7alpha,24-trihydroxy-5beta-cholestanoyl-CoA oxidoreductase (NAD) | 25(S)-trihydroxycoprostanoyl-CoA + NAD+ ⇌ 3a,7a-Dihydroxy-5b-24-oxocholestanoyl-CoA + H+ + NADH | cytosol | - | APECO1_RS12990 or APECO1_RS21985 | -
11-Deoxycorticosterone ketol-isomerase | 11-deoxycorticosterone ⇌ 20-Hydroxy-3-oxopregn-4-en-21-al | cytosol | - | APECO1_RS15890 or WP_000724161.1 | -
Steryl-Sulfatase | 3beta-hydroxyandrost-5-en-17-one 3-sulfate(1-) + H2O → 3beta-hydroxyandrost-5-en-17-one + H+ + sulfate | cytosol | 3.1.6.2 | APECO1_RS21040 | -

Subsystem: Steroid metabolism